Thiamine metabolism in Escherichia coli 5412
Subsystem of AGORA2 Escherichia coli 5412, a genome-scale metabolic model of Escherichia coli 5412, version 2.01. It holds 15 reactions and 22 genes.

1. 4-amino-5-hydroxymethyl-2-methylpyrimidine synthetase (AHMMPS)
   5-amino-1-(5-phospho-D-ribosyl)imidazole + H2O → 4-Amino-5-hydroxymethyl-2-methylpyrimidine + glycolaldehyde + 0.5 O2 + phosphate  (cytosol)
   Genes: EC5412_RS02375

2. hydroxymethylpyrimidine kinase (ATP) (HMPK1), EC 2.7.1.49
   4-Amino-5-hydroxymethyl-2-methylpyrimidine + ATP → 4-Amino-2-methyl-5-phosphomethylpyrimidine + ADP + H+  (cytosol)
   Genes: EC5412_RS11715

3. phosphomethylpyrimidine kinase (PMPK), EC 2.7.4.7
   4-Amino-2-methyl-5-phosphomethylpyrimidine + ATP → 2-Methyl-4-amino-5-hydroxymethylpyrimidine diphosphate + ADP  (cytosol)
   Genes: 1005561.3.2811_18.peg

4. thiamine-phosphate diphosphorylase (TMPPP), EC 2.5.1.3
   2-Methyl-4-amino-5-hydroxymethylpyrimidine diphosphate + 4-Methyl-5-(2-phosphoethyl)-thiazole + H+ → Diphosphate + Thiamin monophosphate  (cytosol)
   Genes: EC5412_RS02380

5. Thiamin Phosphatase (THMP), EC 3.1.3.1, 3.1.3.100, 3.1.3.2
   H2O + Thiamin monophosphate → phosphate + Thiamin  (cytosol)
   Genes: WP_001302045.1

6. thiamine kinase (TMK), EC 2.7.1.89
   ATP + Thiamin → ADP + H+ + Thiamin monophosphate  (cytosol)
   Genes: EC5412_RS18330 or WP_001116569.1

7. thiamine-phosphate kinase (TMPK), EC 2.7.4.16
   ATP + Thiamin monophosphate → ADP + Thiamine diphosphate  (cytosol)
   Genes: EC5412_RS22645 or WP_000742111.1

8. Thiamine-phosphate diphosphorylase (TMPPP_1)
   2-Methyl-4-amino-5-hydroxymethylpyrimidine diphosphate + 4-Methyl-5-[2-(phosphonooxy)ethyl]-1,3-thiazole-2-carboxylate + 2 H+ ⇌ CO2 + Diphosphate + Thiamin monophosphate  (cytosol)
   Genes: 1005561.3.4856_5.peg

9. thiaminase (TMN), EC 3.5.99.2
   H2O + Thiamin → 4-Amino-5-hydroxymethyl-2-methylpyrimidine + 4-Methyl-5-(2-hydroxyethyl)-thiazole + H+  (cytosol)
   Genes: EC5412_RS21440 or WP_001237072.1

10. hydroxyethylthiazole kinase (HETZK), EC 2.7.1.50
   4-Methyl-5-(2-hydroxyethyl)-thiazole + ATP → 4-Methyl-5-(2-phosphoethyl)-thiazole + ADP + H+  (cytosol)
   Genes: WP_001195634.1 or EC5412_RS11710

11. 4-amino-2-methyl-5-phosphomethylpyrimidine synthetase (AMPMS2)
   5-amino-1-(5-phospho-D-ribosyl)imidazole + H2O + NAD+ → 4-Amino-2-methyl-5-phosphomethylpyrimidine + 2 Formate + 3 H+ + NADH  (cytosol)

12. 4-amino-2-methyl-5-phosphomethylpyrimidine synthetase (AMPMS3)
   5-amino-1-(5-phospho-D-ribosyl)imidazole + S-Adenosyl-L-methionine → 4-Amino-2-methyl-5-phosphomethylpyrimidine + carbon monoxide + 5-Deoxyadenosine + Formate + 2 H+ + L-methionine  (cytosol)
   Genes: 1005561.3.4857_16.peg

13. tRNA uracil 4-sulfurtransferase (THII)
   Adenylyl-[ThiS protein] + S-sulfanylcysteine-[IscS protein] + NADPH ⇌ AMP + HS-[IscS protein] + NADP+ + Thiocarboxy-[ThiS protein]  (cytosol)
   Genes: 1005561.3.532_21.peg

14. Thiazole synthase (DXYTST)
   1-deoxy-D-xylulose 5-phosphate + Iminoglycine + Thiocarboxy-[ThiS protein] ⇌ 2-[(2R,5Z)-2-Carboxy-4-methylthiazol-5(2H)-ylidene]ethyl phosphate + 2 H2O + H+ + [ThiS protein]  (cytosol)
   Genes: 1005561.3.4853.peg

15. thiazole phosphate synthesis (THZPSN)
   ATP + L-cysteine + 1-deoxy-D-xylulose 5-phosphate + L-tyrosine → 4-Hydroxy-benzyl alcohol + 4-Methyl-5-(2-phosphoethyl)-thiazole + L-alanine + AMP + CO2 + H2O + H+ + Diphosphate  (cytosol)
   Genes: unknown gene and EC5412_RS02385 and WP_000144581.1 and unknown gene and EC5412_RS02395 and (WP_001166238.1 or EC5412_RS02390)